# Lysine degradation - Rhodococcus sp. PAMC28705
KEGG pathway rhpm00310
Organism: Rhodococcus sp. PAMC28705 (Prokaryotes > Bacteria > Actinomycetota > Rhodococcus)
Projected from a reference pathway through KEGG orthologs, so not all of it need apply to this organism.
Only part of this genome's gene assignments is listed here.
Class: Metabolism > Amino acid metabolism

Reactions:
  Acetoacetyl-CoA => Acetyl-CoA. 2 Acetyl-CoA <=> CoA + Acetoacetyl-CoA (R00238, EC 2.3.1.9). Catalysed by acetyl-CoA C-acetyltransferase: E5769_05845, E5769_18235.
  Enzyme N6-(dihydrolipoyl)lysine => Enzyme N6-(lipoyl)lysine. Enzyme N6-(dihydrolipoyl)lysine + NAD+ <=> Enzyme N6-(lipoyl)lysine + NADH + H+ (R07618, EC 1.8.1.4). Catalysed by dihydrolipoyl dehydrogenase: lpdA (E5769_00560).
